Path2Models BMID000000141583: Ascorbate and aldarate metabolism
Organism: Helicobacter felis (strain ATCC 49179 / NCTC 12436 / CS1)
1 reaction.
The model assigns no subsystems; reactions are grouped by the KEGG pathway of their KEGG reaction, so a group may be only a fragment of its pathway. Arrows are two-way because the pipeline did not curate directions.

1. UDP-glucose:NAD+ 6-oxidoreductase (MNXR24865_i), EC 1.1.1.22
   H2O + UDP-D-glucose(2-) + 2 NAD(+) <=> 3 H(+) + 2 NADH(2-) + UDP-alpha-D-glucuronate(3-)  (intracellular)